arsenic detoxification (yeast) in an organism or community that the file does not name
Subsystem of Muricauda_eckloniae (AuReMe/HoloInteract), a genome-scale metabolic model of an organism or community that the file does not name. It holds 3 reactions.
The model file names no subsystems; reactions are grouped by the subsystem or pathway that their identifiers have in BiGG, VMH, KEGG or MetaCyc, so a group may be only a fragment of its pathway.

1. RXN-22315
   arsenous acid ⇌ arsenite + H+  (cytosol)

2. RXN-22316
   arsenite ⇌ arsenite2- + H+  (cytosol)

3. RXN-22317
   arsenite2- ⇌ arsenite3- + H+  (cytosol)